Membrane Metabolism in Lactobacillus frumenti DSM 13145
Subsystem of EMBL GEMs Lactobacillus frumenti DSM 13145, a genome-scale metabolic model of Lactobacillus frumenti DSM 13145. It holds 9 reactions.
The model file names no subsystems; reactions are grouped by the subsystem or pathway that their identifiers have in BiGG, VMH, KEGG or MetaCyc, so a group may be only a fragment of its pathway.

1. FASm220
   3 H+ + (S)-Methylmalonyl-CoA + 2 NADPH + Arachidic acid -> CO2 + CoA + H2O + 2 NADP+ + Methyl behenic acid  (cytosol)

2. FASm240
   3 H+ + (S)-Methylmalonyl-CoA + 2 NADPH + Methyl behenic acid -> CO2 + CoA + H2O + 2 NADP+ + Dimethyl lignoceric acid  (cytosol)

3. FASm260
   3 H+ + (S)-Methylmalonyl-CoA + 2 NADPH + Dimethyl lignoceric acid -> CO2 + CoA + H2O + 2 NADP+ + Tri-methyl hexacosanoate  (cytosol)

4. FASm280
   3 H+ + (S)-Methylmalonyl-CoA + 2 NADPH + Tri-methyl hexacosanoate -> CO2 + CoA + H2O + 2 NADP+ + Tetra-methyl octacosanoate  (cytosol)

5. PDIMAS
   2 H+ + 2 Tetra-methyl octacosanoate + Phthiocerol A -> 2 H2O + Phthiocerol dimycocerosate A (Mtb)  (cytosol)

6. PREPTHS
   14 H+ + 2 Malonyl-CoA + 2 (S)-Methylmalonyl-CoA + 10 NADPH + Eicosanoyl-ACP (n-C20:0) -> 2 CO2 + 4 CoA + 5 H2O + 10 NADP+ + Phthiocerol precursor bound ACP  (cytosol)

7. PREPHACPH
   H2O + Phthiocerol precursor bound ACP -> Acyl carrier protein + H+ + Phthiocerol precursor  (cytosol)

8. PHTHDLS
   H+ + Phthiocerol precursor -> CO2 + Phthiodolone  (cytosol)

9. PHTHS
   S-Adenosyl-L-methionine + NADPH + Phthiodolone -> S-Adenosyl-L-homocysteine + NADP+ + Phthiocerol A  (cytosol)